AGORA 1.03 Bacillus cereus G9842, a genome-scale metabolic model of Bacillus cereus G9842: subsystems with one or two reactions

Benzoate degradation
1. 4-oxalocrotonate tautomerase
   2-Hydroxymuconate ⇌ 4-Oxalocrotonate  (cytosol)
   Genes: 6666666.58845.peg.5386

Aminobenzoate degradation
1. 4-Nitrophenyl phosphate phosphohydrolase
   4-nitrophenyl phosphate(2-) + Water → proton + hydrogenphosphate + 4-Hydroxynitrobenzene, p-Nitrophenol  (cytosol)
   Genes: 6666666.58845.peg.2938 or 6666666.58845.peg.4387
2. Acylamide aminohydrolase
   Benzamide + Water → benzoate + Ammonium  (cytosol)
   Genes: 6666666.58845.peg.4065

Phosphonate and phosphinate metabolism
1. 2 aminoethylphosphonate pyruvate transaminase
   (2-Aminoethyl)phosphonate + pyruvate → L-alanine + Phosphonoacetaldehyde  (cytosol)
   Genes: 6666666.58845.peg.1228

Miscellaneous
1. Alcohol Dehydrogenase (Methanol), EC 1.1.1.244
   methanol + Nicotinamide adenine dinucleotide ⇌ formaldehyde + proton + Nicotinamide adenine dinucleotide - reduced  (cytosol)
2. Carboxylic Acid Dissociation
   carbon dioxide + Water ⇌ proton + Bicarbonate  (cytosol)
   Genes: 6666666.58845.peg.3100 or 6666666.58845.peg.5115 or 6666666.58845.peg.4834

Methane metabolism
1. aldehyde dehydrogenase (formaldehyde, NAD), EC 1.2.1.46
   formaldehyde + Water + Nicotinamide adenine dinucleotide → Formate + 2 proton + Nicotinamide adenine dinucleotide - reduced  (cytosol)

Glutathione metabolism
1. Alanyl Aminopeptidase (Cys-Gly), EC 3.4.11.1, 3.4.11.2, 3.4.11.23
   L-cysteinylglycine + Water → L-cysteine + Glycine  (cytosol)
   Genes: (6666666.58845.peg.3899 or 6666666.58845.peg.4233) or 6666666.58845.peg.2294 or (6666666.58845.peg.5363 or 6666666.58845.peg.129 or 6666666.58845.peg.1469) or 6666666.58845.peg.4947

Nucleotide sugar metabolism
1. Glucose-1-Phosphate Thymidylyltransferase, EC 2.7.7.24
   dTTP + D-Glucose 1-phosphate + proton → dTDP-glucose(2-) + Diphosphate  (cytosol)
   Genes: 6666666.58845.peg.1121
2. DTDPglucose 4, 6-Dehydratase, EC 4.2.1.46
   dTDP-glucose(2-) → dTDP-4-dehydro-6-deoxy-alpha-D-glucose(2-) + Water  (cytosol)
   Genes: 6666666.58845.peg.1123 or 6666666.58845.peg.2328 or 6666666.58845.peg.432

tRNA Charging
1. glutamyl-tRNA reductase, EC 1.2.1.70
   L-Glutamyl-tRNA(Glu) + proton + Nicotinamide adenine dinucleotide phosphate - reduced → L-Glutamate 1-semialdehyde + Nicotinamide adenine dinucleotide phosphate + tRNA (Glu)  (cytosol)
   Genes: 6666666.58845.peg.4507
2. Glutamyl-tRNA synthetase, EC 6.1.1, 6.1.1.17, 6.1.1.24
   ATP + L-glutamate(1-) + tRNA (Glu) → AMP + L-Glutamyl-tRNA(Glu) + Diphosphate  (cytosol)
   Genes: 6666666.58845.peg.85

Ascorbate and aldarate metabolism
1. L-gulono-1,4-lactone oxidase (EC 1.1.3.8)
   L-ascorbate + proton ⇌ L-xylo-Hexulonolactone  (cytosol)
   Genes: 6666666.58845.peg.599
2. L-gulono-1,4-lactone oxidase (EC 1.1.3.8)
   L-gulono-1,4-lactone + O2 → Hydrogen peroxide + L-xylo-Hexulonolactone  (cytosol)
   Genes: 6666666.58845.peg.599

Biosynthesis of siderophore group nonribosomal peptides
1. isochorismatase, EC 3.3.2.1
   Water + Isochorismate → 2,3-Dihydro-2,3-dihydroxybenzoate + pyruvate  (cytosol)
   Genes: 6666666.58845.peg.1266 or 6666666.58845.peg.1497 or 6666666.58845.peg.2901 or 6666666.58845.peg.4298 or 6666666.58845.peg.285 or 6666666.58845.peg.5111 or 6666666.58845.peg.2900
2. Isochorismate pyruvate-lyase (salicylate-forming)
   Isochorismate → pyruvate + Salicylic acid, o-Hydroxybenzoic acid  (cytosol)
   Genes: 6666666.58845.peg.4240

Squalene and cholesterol synthesis
1. Isopentenyl-Diphosphate D-Isomerase, EC 5.3.3.2
   Isopentenyl diphosphate ⇌ Dimethylallyl diphosphate  (cytosol)
   Genes: 6666666.58845.peg.1401

Naphthalene degradation
1. Spore photoproduct lyase (EC 4.1.99.-)
   2-Methylnaphthalene + Fumarate → Naphthyl-2-methyl-succinic acid  (cytosol)
   Genes: 6666666.58845.peg.4240
2. Acetyl-CoA:acetoacetyl-CoA transferase, alpha subunit (EC 2.8.3.8)
   Naphthyl-2-methyl-succinic acid + Succinyl-CoA ⇌ Naphthyl-2-methyl-succinyl-CoA + Succinate  (cytosol)
   Genes: 6666666.58845.peg.2137 and 6666666.58845.peg.2136

Aminophosphonate metabolism
1. phosphonoacetaldehyde hydrolase
   Water + Phosphonoacetaldehyde → acetaldehyde + hydrogenphosphate  (cytosol)
   Genes: 6666666.58845.peg.1227

Lipoate metabolism
1. RE1944, EC 2.7.7.63, 6.3.1.20
   ATP + Lipoate ⇌ lipoyl-AMP(1-) + Diphosphate  (cytosol)
   Genes: 6666666.58845.peg.4245 or 6666666.58845.peg.5394 or 6666666.58845.peg.1010

Others
1. Peptide-methionine thioredoxin-disulfide S-oxidoreductase
   Water + Peptide-L-methionine + Oxidized thioredoxin ⇌ Peptide-L-methionine (R)-S-oxide + Reduced thioredoxin  (cytosol)
   Genes: 6666666.58845.peg.5447